SRR9275315.asm1 (Gibbons-Lab/2021_microbiome_course_data): Amino Acid Metabolism
Organism: an organism or community that the file does not name
53 reactions and 23 genes.
The model file names no subsystems; reactions are grouped by the subsystem or pathway that their identifiers have in BiGG, VMH, KEGG or MetaCyc, so a group may be only a fragment of its pathway.

reaction | equation | compartment | EC | gene rule | PMID
2ACLMM: 2-Acetolactate methylmutase | (S)-2-Acetolactate -> 2-Oxo-3-hydroxyisovalerate | cytosol | - | k141_269_50 | -
KARA4: (R)-2,3-Dihydroxy-3-methylbutanoate:NADP+ oxidoreductase | (R)-2,3-Dihydroxy-3-methylbutanoate + NADP+ <-> 2-Oxo-3-hydroxyisovalerate + H+ + NADPH | cytosol | - | k141_269_50 | -
2MBALDH: 2 methylbutanal dehydrogenase acid forming | 2 methylbutyraldehyde + H2O + NAD+ <-> 2 methyl butanoic acid + 2 H+ + NADH | cytosol | - | - | -
2MBAt6: 2 methylbutanoic acid transport H symport | 2 methyl butanoic acid [cytosol] + H+ [cytosol] <-> 2 methyl butanoic acid [extracellular space] + H+ [extracellular space] | several | - | - | -
ACLS_b: Acetolactate synthase | (S)-2-Acetolactate + Thiamine diphosphate <-> Hydroxy ethyl Thiamin diphosphate + Pyruvate | cytosol | 2.2.1.6 | k141_269_47 | -
ACSERHS: O3-Acetyl-L-serine acetate-lyase (adding hydrogen sulfide) | O-Acetyl-L-serine + Reduced thioredoxin + Thiosulfate -> Acetate + L-Cysteine + Sulfite + Oxidized thioredoxin + H+ | cytosol | - | k141_141_27 | -
ASPTA4: Aspartate transaminase | 2-Oxoglutarate + L-Cysteine -> L-Glutamate + Mercaptopyruvate | cytosol | - | k141_165_15 | -
AMPEP5: Aminopeptidase | Ala L glu L + H2O <-> L-Alanine + L-Glutamate | cytosol | - | k141_172_2 | -
ALAD_L: L-alanine dehydrogenase | L-Alanine + H2O + NAD+ -> H+ + NADH + Ammonium + Pyruvate | cytosol | 1.4.1.1 | k141_278_1 | -
AMPEP12: Aminopeptidase | Ala-Gln + H2O <-> L-Alanine + L-Glutamine | cytosol | - | k141_172_2 | -
AMPEP13: Aminopeptidase | Ala L asp L + H2O <-> L-Alanine + L-Aspartate | cytosol | - | k141_172_2 | -
AMPEP14: Aminopeptidase | H2O + H+ + Met L ala L C8H16N2O3S <-> L-Alanine + L-Methionine | cytosol | - | k141_172_2 | -
AMPEP2: Aminopeptidase | Ala-L-Thr-L + H2O <-> L-Alanine + L-Threonine | cytosol | - | k141_172_2 | -
AMPEP4: Aminopeptidase | L-alanylglycine + H2O <-> L-Alanine + Glycine | cytosol | - | k141_172_2 | -
AMPEP6: Aminopeptidase | Ala-Leu + H2O <-> L-Alanine + L-Leucine | cytosol | - | k141_172_2 | -
AMPEP7: Aminopeptidase | Ala-His + H2O <-> L-Alanine + L-Histidine | cytosol | - | k141_172_2 | -
GLYLEUAP: Gly-Leu aminopeptidase | Gly-Leu + H2O <-> Glycine + L-Leucine + H+ | cytosol | - | k141_172_2 | -
AMPEP1: Aminopeptidase | Gly asn L + H2O <-> L-Asparagine + Glycine | cytosol | - | k141_172_2 | -
AMPEP10: Aminopeptidase | Gly asp L + H2O <-> L-Aspartate + Glycine | cytosol | - | k141_172_2 | -
ARGSS2: Argininosuccinate synthase, reversible | L-Aspartate + ATP + L-Citrulline -> AMP + N(omega)-(L-Arginino)succinate + Diphosphate + H+ | cytosol | - | k141_283_53 | -
LASP2OA: L-Aspartate 2-oxoglutarate aminotransferase | L-Arogenate + Oxaloacetate <-> L-Aspartate + Prephenate + H+ | cytosol | - | k141_336_23 | -
AMPEP3: Aminopeptidase | Gly-Gln + H2O <-> L-Glutamine + Glycine | cytosol | - | k141_172_2 | -
CBPS_1: Carbamoyl-phosphate synthase (glutamine-hydrolysing) | 2 ATP + L-Glutamine + H2O + Bicarbonate -> 2 ADP + Carbamoyl phosphate + L-Glutamate + 2 H+ + Phosphate | cytosol | - | k141_336_12 and k141_336_13 | -
AMPEP8: Aminopeptidase | Gly glu L + H2O <-> L-Glutamate + Glycine | cytosol | - | k141_172_2 | -
AMPEP9: Aminopeptidase | Gly-Met + H2O <-> Glycine + L-Methionine | cytosol | - | k141_172_2 | -
GLYCYSAP: Gly-Cys aminopeptidase | Gly-Cys + H2O <-> L-Cysteine + Glycine + H+ | cytosol | - | k141_172_2 | -
GLYPHEAP: Gly-Phe aminopeptidase | Gly-Phe + H2O <-> Glycine + L-Phenylalanine + H+ | cytosol | - | k141_172_2 | -
GLYTYRAP: Gly-Try aminopeptidase | Gly-Tyr + H2O <-> Glycine + L-Tyrosine + H+ | cytosol | - | k141_172_2 | -
AMPEP11: Aminopeptidase | Gly pro L C7H12N2O3 + H2O -> Glycine + H+ + L-Proline | cytosol | - | k141_172_2 | -
AMPEP16: Aminopeptidase | H2O + Lysine-glutamine-glycine tripeptide -> L-Glutamate + Glycine + L-Lysine | cytosol | - | k141_172_2 | -
AMPEP17: Aminopeptidase | Glycine-glycine-glutamine tripeptide + H2O -> L-Glutamine + 2 Glycine | cytosol | - | k141_172_2 | -
AMPEP18: Aminopeptidase | H2O + Serine-glutamine-glycine tripeptide -> L-Glutamate + Glycine + L-Serine | cytosol | - | k141_172_2 | -
ASAD_1: Aspartate-semialdehyde dehydrogenase | 4-Phospho-L-aspartate + NADPH + H+ <-> L-Aspartate 4-semialdehyde + NADP+ + Phosphate | cytosol | - | k141_139_90 | -
CSPMDDH: Carboxyspermidine dehydrogenase | L-Aspartate 4-semialdehyde + H+ + NADPH + Putrescine -> Carboxyspermidine + H2O + NADP+ | cytosol | 1.5.1.43 | k141_152_7 | -
CSPMDDC: Carboxynorspermidine decarboxylase | Carboxyspermidine + H+ -> CO2 + Spermidine | cytosol | 4.1.1.96 | k141_97_109 | -
CHORS_1: Chorismate synthase | 5-O-(1-Carboxyvinyl)-3-phosphoshikimate -> Chorismate + Phosphate | cytosol | - | k141_269_40 | -
DDPA_1: 3-deoxy-D-arabino-heptulosonate 7-phosphate synthetase | D-Erythrose 4-phosphate + H2O + Phosphoenolpyruvate -> 2-Dehydro-3-deoxy-D-arabino-heptonate 7-phosphate + Phosphate | cytosol | - | k141_123_51 | -
HCITS: Homocitrate synthase | Acetyl-CoA + 2-Oxoglutarate + H2O + 2 H+ -> CoA + 2 Hydroxybutane 1 2 4 tricarboxylate C7H7O7 | cytosol | - | k141_286_61 or k141_286_64 | -
HSK_2: Homoserine kinase | ATP + L-Homoserine -> ADP + O-Phospho-L-homoserine + H+ | cytosol | - | - | -
IPMD_1: 3-isopropylmalate dehydrogenase | 3-Carboxy-2-hydroxy-4-methylpentanoate + NAD+ -> (2S)-2-isopropyl-3-oxosuccinate + H+ + NADH | cytosol | - | k141_286_60 | -
IPMD2: (2S)-2-isopropyl-3-oxosuccinate decarboxylation (spontaneous) | (2S)-2-isopropyl-3-oxosuccinate + H+ -> 4-Methyl-2-oxopentanoate + CO2 | cytosol | - | - | -
LDAPAT: LL-diaminopimelate aminotransferase | LL-2,6-Diaminoheptanedioate + 2-Oxoglutarate -> L-Glutamate + H2O + H+ + 2,3,4,5-Tetrahydrodipicolinate | cytosol | 2.6.1.83 | k141_336_23 | -
LHISO: L-Histidinol NAD oxidoreductase | L-Histidinol + NAD+ -> H+ + L-Histidinal + NADH | cytosol | - | k141_65_5 | -
LHIST: L-Histidinal NAD oxidoreductase | H2O + L-Histidinal + NAD+ -> 2 H+ + L-Histidine + NADH | cytosol | - | k141_65_5 | -
PRATPP_1: Phosphoribosyl-ATP pyrophosphatase | H2O + 1-(5-Phosphoribosyl)-ATP -> Diphosphate + 1-(5-Phosphoribosyl)-AMP + H+ | cytosol | - | k141_278_313 | -
PTAILE: 2 oxobutanoyl coa phosphotransacetylation | 2-Methylbutanoyl-CoA + Phosphate -> 2 methylbutanoyl p + CoA | cytosol | - | k141_139_113 | -
ACKILE: 2 methylbutanoyl p acyl kinase | 2 methylbutanoyl p + ADP -> 2 methyl butanoic acid + ATP | cytosol | - | k141_139_114 | -
PTALEU: Isovaleryl coa phosphotransacetylation | Isovaleryl-CoA + Phosphate -> CoA + Isovaleryl phosphate | cytosol | - | k141_139_113 | -
ACKLEU: Isovaleryl p acyl kinase | ADP + Isovaleryl phosphate -> 3 methylbutanoic acid + ATP | cytosol | - | k141_139_114 | -
PTAVAL: Isobutyryl phosphotransacetylase | Isobutyryl-CoA + Phosphate -> CoA + Isobutyryl phosphate | cytosol | - | k141_139_113 | -
ACKVAL: Isobutyryl p acyl kinase | ADP + Isobutyryl phosphate -> 2 methylpropanoic acid + ATP | cytosol | - | k141_139_114 | -
2MPAt6: 2 methylpropanoic acid transport H symport | 2 methylpropanoic acid [cytosol] + H+ [cytosol] <-> 2 methylpropanoic acid [extracellular space] + H+ [extracellular space] | several | - | - | -
SHKK_1: Shikimate kinase | ATP + Shikimate -> ADP + Shikimate 5-phosphate + H+ | cytosol | - | k141_29_39 | -

Genes: k141_269_50, k141_139_114, k141_269_47, k141_141_27, k141_278_1, k141_172_2, k141_283_53, k141_139_90, k141_165_15, k141_336_12, k141_336_13, k141_269_40, k141_97_109, k141_152_7, k141_123_51, k141_286_61, k141_286_64, k141_286_60, k141_336_23, k141_65_5, k141_278_313, k141_139_113, k141_29_39